Pathway: Metabolic pathways - Naumovozyma dairenensis (part 3 of 8)
KEGG pathway ndi01100
Organism: Naumovozyma dairenensis (Eukaryotes > Fungi > Ascomycetes > Saccharomycetes)
Genes are placed on KEGG's reference pathway by orthology. The organism may not use every step.

[C5 isoprenoid biosynthesis, mevalonate pathway (module M00095, complete in this genome)]
(1) Acetyl-CoA <=> Acetoacetyl-CoA. 2 Acetyl-CoA <=> CoA + Acetoacetyl-CoA (R00238, EC 2.3.1.16, 2.3.1.9). Catalysed by acetyl-CoA C-acetyltransferase: NDAI0E03200 (NDAI_0E03200); acetyl-CoA acyltransferase 1: NDAI0C02520 (NDAI_0C02520).
(2) Acetoacetyl-CoA + Acetyl-CoA <=> (S)-3-Hydroxy-3-methylglutaryl-CoA. (S)-3-Hydroxy-3-methylglutaryl-CoA + CoA <=> Acetyl-CoA + H2O + Acetoacetyl-CoA (R01978, EC 2.3.3.10). Catalysed by hydroxymethylglutaryl-CoA synthase: NDAI0K00230 (NDAI_0K00230).
(3) (S)-3-Hydroxy-3-methylglutaryl-CoA <=> (R)-Mevalonate. (R)-Mevalonate + CoA + 2 NADP+ <=> (S)-3-Hydroxy-3-methylglutaryl-CoA + 2 NADPH + 2 H+ (R02082, EC 1.1.1.34). Catalysed by hydroxymethylglutaryl-CoA reductase (NADPH): NDAI0D03170 (NDAI_0D03170).
(4) (R)-Mevalonate <=> (R)-5-Phosphomevalonate. ATP + (R)-Mevalonate <=> ADP + (R)-5-Phosphomevalonate (R02245, EC 2.7.1.36). Catalysed by mevalonate kinase: NDAI0K01160 (NDAI_0K01160).
(5) (R)-5-Phosphomevalonate <=> (R)-5-Diphosphomevalonate. ATP + (R)-5-Phosphomevalonate <=> ADP + (R)-5-Diphosphomevalonate (R03245, EC 2.7.4.2). Catalysed by phosphomevalonate kinase: NDAI0C04150 (NDAI_0C04150).
(6) (R)-5-Diphosphomevalonate <=> Isopentenyl diphosphate. ATP + (R)-5-Diphosphomevalonate <=> ADP + Orthophosphate + Isopentenyl diphosphate + CO2 (R01121, EC 4.1.1.33). Catalysed by diphosphomevalonate decarboxylase: NDAI0K02340 (NDAI_0K02340).
(7) Isopentenyl diphosphate <=> Dimethylallyl diphosphate (R01123, EC 5.3.3.2). Catalysed by isopentenyl-diphosphate Delta-isomerase: NDAI0E02450 (NDAI_0E02450).

[Tryptophan biosynthesis, chorismate => tryptophan (module M00023, complete in this genome)]
(1) Chorismate <=> Anthranilate. Chorismate + Ammonia <=> Anthranilate + Pyruvate + H2O (R00985, EC 4.1.3.27). Catalysed by anthranilate synthase / indole-3-glycerol phosphate synthase: NDAI0C02570 (NDAI_0C02570); anthranilate synthase component I: NDAI0A01740 (NDAI_0A01740). Alternatively: Chorismate + L-Glutamine <=> Anthranilate + Pyruvate + L-Glutamate (R00986, EC 4.1.3.27). Catalysed by anthranilate synthase / indole-3-glycerol phosphate synthase: NDAI0C02570; anthranilate synthase component I: NDAI0A01740.
(2) Anthranilate <=> N-(5-Phospho-D-ribosyl)anthranilate. N-(5-Phospho-D-ribosyl)anthranilate + Diphosphate <=> Anthranilate + 5-Phospho-alpha-D-ribose 1-diphosphate (R01073, EC 2.4.2.18). Catalysed by anthranilate phosphoribosyltransferase: NDAI0B05510 (NDAI_0B05510).
(3) N-(5-Phospho-D-ribosyl)anthranilate <=> 1-(2-Carboxyphenylamino)-1-deoxy-D-ribulose 5-phosphate (R03509, EC 5.3.1.24). Catalysed by phosphoribosylanthranilate isomerase: NDAI0G01570 (NDAI_0G01570).
(4) 1-(2-Carboxyphenylamino)-1-deoxy-D-ribulose 5-phosphate <=> Indoleglycerol phosphate. 1-(2-Carboxyphenylamino)-1-deoxy-D-ribulose 5-phosphate <=> Indoleglycerol phosphate + CO2 + H2O (R03508, EC 4.1.1.48). Catalysed by anthranilate synthase / indole-3-glycerol phosphate synthase: NDAI0C02570.
(5) Indoleglycerol phosphate <=> L-Tryptophan. L-Serine + Indoleglycerol phosphate <=> L-Tryptophan + D-Glyceraldehyde 3-phosphate + H2O (R02722, EC 4.2.1.20). Catalysed by tryptophan synthase: NDAI0H00580 (NDAI_0H00580).

[De novo pyrimidine biosynthesis, glutamine (+ PRPP) => UMP (module M00051, complete in this genome)]
(1) L-Glutamine <=> Carbamoyl phosphate. 2 ATP + L-Glutamine + HCO3- + H2O <=> 2 ADP + Orthophosphate + L-Glutamate + Carbamoyl phosphate (R00575, EC 6.3.5.5). Catalysed by carbamoyl-phosphate synthase large subunit: NDAI0D00360 (NDAI_0D00360); carbamoyl-phosphate synthase small subunit: NDAI0E00620 (NDAI_0E00620); carbamoyl-phosphate synthase / aspartate carbamoyltransferase: NDAI0G06170 (NDAI_0G06170).
(2) Carbamoyl phosphate <=> N-Carbamoyl-L-aspartate. Carbamoyl phosphate + L-Aspartate <=> Orthophosphate + N-Carbamoyl-L-aspartate (R01397, EC 2.1.3.2). Catalysed by carbamoyl-phosphate synthase / aspartate carbamoyltransferase: NDAI0G06170.
(3) N-Carbamoyl-L-aspartate <=> (S)-Dihydroorotate. (S)-Dihydroorotate + H2O <=> N-Carbamoyl-L-aspartate (R01993, EC 3.5.2.3). Catalysed by dihydroorotase: NDAI0J02610 (NDAI_0J02610).
(4) (S)-Dihydroorotate <=> Orotate. (S)-Dihydroorotate + Fumarate <=> Orotate + Succinate (R01867, EC 1.3.98.1). Catalysed by dihydroorotate dehydrogenase (fumarate): NDAI0H00120 (NDAI_0H00120).
(5) Orotate + 5-Phospho-alpha-D-ribose 1-diphosphate <=> Orotidine 5'-phosphate. Orotidine 5'-phosphate + Diphosphate <=> Orotate + 5-Phospho-alpha-D-ribose 1-diphosphate (R01870, EC 2.4.2.10). Catalysed by orotate phosphoribosyltransferase: NDAI0E00370 (NDAI_0E00370), NDAI0K00480 (NDAI_0K00480).
(6) Orotidine 5'-phosphate <=> UMP. Orotidine 5'-phosphate <=> UMP + CO2 (R00965, EC 4.1.1.23). Catalysed by orotidine-5'-phosphate decarboxylase: NDAI0G00470 (NDAI_0G00470).

[Glyoxylate cycle (module M00012, complete in this genome)]
(1) Acetyl-CoA + Oxaloacetate <=> Citrate. Reaction R00351 (NDAI0B02160, NDAI0G04410), as in step 1 of module M00009.
(2) Citrate <=> cis-Aconitate. Reaction R01325 (NDAI0D02890), as in step 2 of module M00009.
(3) cis-Aconitate <=> Isocitrate. Reaction R01900 (NDAI0D02890), as in step 2 of module M00009.
(4) Isocitrate <=> Glyoxylate. Isocitrate <=> Succinate + Glyoxylate (R00479, EC 4.1.3.1). Catalysed by isocitrate/methylisocitrate lyase: NDAI0C06140 (NDAI_0C06140), NDAI0E04820 (NDAI_0E04820).
(5) Acetyl-CoA + Glyoxylate <=> (S)-Malate. (S)-Malate + CoA <=> Acetyl-CoA + H2O + Glyoxylate (R00472, EC 2.3.3.9). Catalysed by malate synthase: NDAI0F00990 (NDAI_0F00990), NDAI0F02780 (NDAI_0F02780).
(6) (S)-Malate <=> Oxaloacetate. Reaction R00342 (NDAI0C00340, NDAI0E01670, NDAI0G03940), as in step 10 of module M00009.

[Threonine biosynthesis, aspartate => homoserine => threonine (module M00018, complete in this genome)]
(1) L-Aspartate <=> 4-Phospho-L-aspartate. ATP + L-Aspartate <=> ADP + 4-Phospho-L-aspartate (R00480, EC 2.7.2.4). Catalysed by aspartate kinase: NDAI0E04700 (NDAI_0E04700).
(2) 4-Phospho-L-aspartate <=> L-Aspartate 4-semialdehyde. L-Aspartate 4-semialdehyde + Orthophosphate + NADP+ <=> 4-Phospho-L-aspartate + NADPH + H+ (R02291, EC 1.2.1.11). Catalysed by aspartate-semialdehyde dehydrogenase: NDAI0J00890 (NDAI_0J00890).
(3) L-Aspartate 4-semialdehyde <=> L-Homoserine. L-Homoserine + NAD+ <=> L-Aspartate 4-semialdehyde + NADH + H+ (R01773, EC 1.1.1.3). Catalysed by homoserine dehydrogenase: NDAI0D03360 (NDAI_0D03360). Alternatively: L-Homoserine + NADP+ <=> L-Aspartate 4-semialdehyde + NADPH + H+ (R01775, EC 1.1.1.3). Catalysed by homoserine dehydrogenase: NDAI0D03360.
(4) L-Homoserine <=> O-Phospho-L-homoserine. ATP + L-Homoserine <=> ADP + O-Phospho-L-homoserine (R01771, EC 2.7.1.39). Catalysed by homoserine kinase: NDAI0D01810 (NDAI_0D01810).
(5) O-Phospho-L-homoserine <=> L-Threonine. O-Phospho-L-homoserine + H2O <=> L-Threonine + Orthophosphate (R01466, EC 4.2.3.1). Catalysed by threonine synthase: NDAI0I00480 (NDAI_0I00480).

[Pyrimidine deoxyribonucleotide biosynthesis, UDP => dTTP (module M00938, complete in this genome)]
(1) UDP <=> dUDP. Reaction R02018 (NDAI0A02440, NDAI0E04890, NDAI0C02780, NDAI0D01950), as in step 7 of module M00053.
(2) dUDP <=> dUTP. Reaction R02331 (NDAI0C00520), as in step 8 of module M00053.
(3) dUTP <=> dUMP. dUTP + H2O <=> dUMP + Diphosphate (R02100, EC 3.6.1.23). Catalysed by dUTP diphosphatase: NDAI0A03780 (NDAI_0A03780).
(4) dUMP <=> dTMP. dUMP + 5,10-Methylenetetrahydrofolate <=> Dihydrofolate + dTMP (R02101, EC 2.1.1.45). Catalysed by thymidylate synthase: NDAI0F00450 (NDAI_0F00450).
(5) dTMP <=> dTDP. ATP + dTMP <=> ADP + dTDP (R02094, EC 2.7.4.9). Catalysed by dTMP kinase: NDAI0D01420 (NDAI_0D01420).
(6) dTDP <=> dTTP. ATP + dTDP <=> ADP + dTTP (R02093, EC 2.7.4.6). Catalysed by nucleoside-diphosphate kinase: NDAI0C00520.

[Ornithine biosynthesis, glutamate => ornithine (module M00028, complete in this genome)]
(1) L-Glutamate <=> N-Acetyl-L-glutamate. Acetyl-CoA + L-Glutamate <=> CoA + N-Acetyl-L-glutamate (R00259, EC 2.3.1.1). Catalysed by amino-acid N-acetyltransferase: NDAI0G05660 (NDAI_0G05660); glutamate N-acetyltransferase / amino-acid N-acetyltransferase: NDAI0G04610 (NDAI_0G04610).
(2) N-Acetyl-L-glutamate <=> N-Acetyl-L-glutamate 5-phosphate. ATP + N-Acetyl-L-glutamate <=> ADP + N-Acetyl-L-glutamate 5-phosphate (R02649, EC 2.7.2.8). Catalysed by N-acetyl-gamma-glutamyl-phosphate reductase / acetylglutamate kinase: NDAI0E04870 (NDAI_0E04870).
(3) N-Acetyl-L-glutamate 5-phosphate <=> N-Acetyl-L-glutamate 5-semialdehyde. N-Acetyl-L-glutamate 5-semialdehyde + Orthophosphate + NADP+ <=> N-Acetyl-L-glutamate 5-phosphate + NADPH + H+ (R03443, EC 1.2.1.38). Catalysed by N-acetyl-gamma-glutamyl-phosphate reductase / acetylglutamate kinase: NDAI0E04870.
(4) N-Acetyl-L-glutamate 5-semialdehyde <=> N-Acetylornithine. N-Acetylornithine + 2-Oxoglutarate <=> N-Acetyl-L-glutamate 5-semialdehyde + L-Glutamate (R02283, EC 2.6.1.11). Catalysed by acetylornithine aminotransferase: NDAI0G03780 (NDAI_0G03780).
(5) N-Acetylornithine <=> L-Ornithine. N-Acetylornithine + L-Glutamate <=> L-Ornithine + N-Acetyl-L-glutamate (R02282, EC 2.3.1.35). Catalysed by glutamate N-acetyltransferase / amino-acid N-acetyltransferase: NDAI0G04610.

[Guanine ribonucleotide biosynthesis, IMP => GDP,GTP (module M00050, complete in this genome)]
(1) IMP <=> Xanthosine 5'-phosphate. IMP + NAD+ + H2O <=> Xanthosine 5'-phosphate + NADH + H+ (R01130, EC 1.1.1.205). Catalysed by IMP dehydrogenase: NDAI0D04740 (NDAI_0D04740).
(2) Xanthosine 5'-phosphate <=> GMP. ATP + Xanthosine 5'-phosphate + Ammonia <=> AMP + Diphosphate + GMP (R01230, EC 6.3.5.2). Catalysed by GMP synthase (glutamine-hydrolysing): NDAI0E00860 (NDAI_0E00860). Alternatively: ATP + Xanthosine 5'-phosphate + L-Glutamine + H2O <=> AMP + Diphosphate + GMP + L-Glutamate (R01231, EC 6.3.5.2). Catalysed by GMP synthase (glutamine-hydrolysing): NDAI0E00860.
(3) GMP <=> GDP. ATP + GMP <=> ADP + GDP (R00332, EC 2.7.4.8). Catalysed by guanylate kinase: NDAI0H01850 (NDAI_0H01850).
(4) GDP <=> GTP. ATP + GDP <=> ADP + GTP (R00330, EC 2.7.4.6). Catalysed by nucleoside-diphosphate kinase: NDAI0C00520.

[Pyrimidine ribonucleotide biosynthesis, UMP => UDP/UTP,CDP/CTP (module M00052, complete in this genome)]
(1) UMP <=> UDP. ATP + UMP <=> ADP + UDP (R00158, EC 2.7.4.14). Catalysed by UMP-CMP kinase: NDAI0C00140 (NDAI_0C00140).
(2) UDP <=> UTP. ATP + UDP <=> ADP + UTP (R00156, EC 2.7.4.6). Catalysed by nucleoside-diphosphate kinase: NDAI0C00520.
(3) UTP <=> CTP. ATP + UTP + Ammonia <=> ADP + Orthophosphate + CTP (R00571, EC 6.3.4.2). Catalysed by CTP synthase: NDAI0J00630 (NDAI_0J00630). Alternatively: ATP + UTP + L-Glutamine + H2O <=> ADP + Orthophosphate + CTP + L-Glutamate (R00573, EC 6.3.4.2). Catalysed by CTP synthase: NDAI0J00630.
(4) CTP <=> CDP. ATP + CDP <=> ADP + CTP (R00570, EC 2.7.4.6). Catalysed by nucleoside-diphosphate kinase: NDAI0C00520.

[C1-unit interconversion, eukaryotes (module M00141, complete in this genome)]
(1) Tetrahydrofolate <=> 5,10-Methylenetetrahydrofolate. 5,10-Methylenetetrahydrofolate + Glycine + H2O <=> Tetrahydrofolate + L-Serine (R00945, EC 2.1.2.1). Catalysed by glycine hydroxymethyltransferase: NDAI0B04670 (NDAI_0B04670), NDAI0G03140 (NDAI_0G03140).
(2) 5,10-Methylenetetrahydrofolate <=> 5,10-Methenyltetrahydrofolate. 5,10-Methylenetetrahydrofolate + NADP+ <=> 5,10-Methenyltetrahydrofolate + NADPH (R01220, EC 1.5.1.5). Catalysed by methylenetetrahydrofolate dehydrogenase (NADP+) / methenyltetrahydrofolate cyclohydrolase / formyltetrahydrofolate synthetase: NDAI0A07650 (NDAI_0A07650), NDAI0D02270 (NDAI_0D02270). Alternatively: 5,10-Methylenetetrahydrofolate + NAD+ <=> 5,10-Methenyltetrahydrofolate + NADH (R01218, EC 1.5.1.15). Catalysed by methylenetetrahydrofolate dehydrogenase (NAD+): NDAI0A03210 (NDAI_0A03210).
(3) 5,10-Methenyltetrahydrofolate <=> 10-Formyltetrahydrofolate. 5,10-Methenyltetrahydrofolate + H2O <=> 10-Formyltetrahydrofolate + H+ (R01655, EC 3.5.4.9). Catalysed by methylenetetrahydrofolate dehydrogenase (NADP+) / methenyltetrahydrofolate cyclohydrolase / formyltetrahydrofolate synthetase: NDAI0A07650, NDAI0D02270.
(4) 10-Formyltetrahydrofolate <=> Tetrahydrofolate. Tetrahydrofolate + Formate + ATP <=> ADP + Orthophosphate + 10-Formyltetrahydrofolate (R00943, EC 6.3.4.3). Catalysed by methylenetetrahydrofolate dehydrogenase (NADP+) / methenyltetrahydrofolate cyclohydrolase / formyltetrahydrofolate synthetase: NDAI0A07650, NDAI0D02270.

[Coenzyme A biosynthesis, pantothenate => CoA (module M00120, complete in this genome)]
(1) Pantothenate <=> D-4'-Phosphopantothenate. ATP + Pantothenate <=> ADP + D-4'-Phosphopantothenate (R03018, EC 2.7.1.33). Catalysed by type II pantothenate kinase: NDAI0F04600 (NDAI_0F04600).
(2) D-4'-Phosphopantothenate <=> (R)-4'-Phosphopantothenoyl-L-cysteine. ATP + D-4'-Phosphopantothenate + L-Cysteine <=> AMP + Diphosphate + (R)-4'-Phosphopantothenoyl-L-cysteine (R04230, EC 6.3.2.51). Catalysed by phosphopantothenate---cysteine ligase (ATP): NDAI0B03450 (NDAI_0B03450).
(3) (R)-4'-Phosphopantothenoyl-L-cysteine <=> Pantetheine 4'-phosphate. (R)-4'-Phosphopantothenoyl-L-cysteine <=> Pantetheine 4'-phosphate + CO2 (R03269, EC 4.1.1.36). Catalysed by phosphopantothenoylcysteine decarboxylase: NDAI0C00310 (NDAI_0C00310).
(4) Pantetheine 4'-phosphate <=> Dephospho-CoA. ATP + Pantetheine 4'-phosphate <=> Diphosphate + Dephospho-CoA (R03035, EC 2.7.7.3). Catalysed by pantetheine-phosphate adenylyltransferase: NDAI0B00600 (NDAI_0B00600).
(5) Dephospho-CoA <=> CoA. ATP + Dephospho-CoA <=> ADP + CoA (R00130, EC 2.7.1.24). Catalysed by dephospho-CoA kinase: NDAI0C04700 (NDAI_0C04700).

[N-glycan precursor trimming (module M00073, complete in this genome)]
(1) (Glc)3 (GlcNAc)2 (Man)9 (Asn)1 <=> (Glc)2 (GlcNAc)2 (Man)9 (Asn)1. H2O + G00009 <=> beta-D-Glucose + G00171 (R05979, EC 3.2.1.106). Catalysed by mannosyl-oligosaccharide glucosidase: NDAI0D03690 (NDAI_0D03690).
(2) (Glc)2 (GlcNAc)2 (Man)9 (Asn)1 <=> (Glc)1 (GlcNAc)2 (Man)9 (Asn)1. H2O + G00171 <=> D-Glucose + G00010 (R05980, EC 3.2.1.207). Catalysed by mannosyl-oligosaccharide alpha-1,3-glucosidase: NDAI0F01900 (NDAI_0F01900).
(3) (Glc)1 (GlcNAc)2 (Man)9 (Asn)1 <=> (GlcNAc)2 (Man)9 (Asn)1. H2O + G00010 <=> D-Glucose + G00011 (R05981, EC 3.2.1.207). Catalysed by mannosyl-oligosaccharide alpha-1,3-glucosidase: NDAI0F01900.
(4) (GlcNAc)2 (Man)9 (Asn)1 <=> (GlcNAc)2 (Man)8 (Asn)1. H2O + G00011 <=> D-Mannose + G10694 (R06722, EC 3.2.1.209). Catalysed by endoplasmic reticulum Man9GlcNAc2 1,2-alpha-mannosidase: NDAI0J02870 (NDAI_0J02870).
(5) (GlcNAc)2 (Man)8 (Asn)1 <=> (GlcNAc)2 (Man)5 (Asn)1. G10694 + 3 H2O <=> G00012 + 3 D-Mannose (R12479, EC 3.2.1.113). Catalysed by mannosyl-oligosaccharide alpha-1,2-mannosidase: NDAI0C06450 (NDAI_0C06450).

[Pantothenate biosynthesis, 2-oxoisovalerate/spermine => pantothenate (module M00913, complete in this genome)]
(1) 3-Methyl-2-oxobutanoic acid <=> 2-Dehydropantoate. 5,10-Methylenetetrahydrofolate + 3-Methyl-2-oxobutanoic acid + H2O <=> Tetrahydrofolate + 2-Dehydropantoate (R01226, EC 2.1.2.11). Catalysed by 3-methyl-2-oxobutanoate hydroxymethyltransferase: NDAI0C05760 (NDAI_0C05760).
(2) 2-Dehydropantoate <=> (R)-Pantoate. (R)-Pantoate + NADP+ <=> 2-Dehydropantoate + NADPH + H+ (R02472, EC 1.1.1.169). Catalysed by 2-dehydropantoate 2-reductase: NDAI0C02070 (NDAI_0C02070), NDAI0D01570 (NDAI_0D01570).
(3) New starting compound: Spermine <=> 3-Aminopropanal. Spermine + Oxygen + H2O <=> Spermidine + 3-Aminopropanal + Hydrogen peroxide (R09076, EC 1.5.3.17). Catalysed by polyamine oxidase: NDAI0B01530 (NDAI_0B01530).
(4) 3-Aminopropanal <=> beta-Alanine. 3-Aminopropanal + NAD+ + H2O <=> beta-Alanine + NADH + H+ (R00904, EC 1.2.1.3). Catalysed by aldehyde dehydrogenase (NAD+): NDAI0A03250 (NDAI_0A03250), NDAI0A08890 (NDAI_0A08890), NDAI0E02900 (NDAI_0E02900), NDAI0E04930 (NDAI_0E04930), NDAI0H02390 (NDAI_0H02390), NDAI0H03250 (NDAI_0H03250).
(5) (R)-Pantoate + beta-Alanine <=> Pantothenate. ATP + (R)-Pantoate + beta-Alanine <=> AMP + Diphosphate + Pantothenate (R02473, EC 6.3.2.1). Catalysed by pantoate--beta-alanine ligase: NDAI0F00320 (NDAI_0F00320).

[GABA (gamma-Aminobutyrate) shunt (module M00027, complete in this genome)]
(1) L-Glutamate <=> 4-Aminobutanoate. L-Glutamate <=> 4-Aminobutanoate + CO2 (R00261, EC 4.1.1.15). Catalysed by glutamate decarboxylase: NDAI0K00690 (NDAI_0K00690).
(2) 4-Aminobutanoate <=> Succinate semialdehyde. 4-Aminobutanoate + 2-Oxoglutarate <=> Succinate semialdehyde + L-Glutamate (R01648, EC 2.6.1.19). Catalysed by 4-aminobutyrate aminotransferase / (S)-3-amino-2-methylpropionate transaminase: NDAI0D03850 (NDAI_0D03850).
(3) Succinate semialdehyde <=> Succinate. Succinate semialdehyde + NAD+ + H2O <=> Succinate + NADH + H+ (R00713, EC 1.2.1.16). Catalysed by succinate-semialdehyde dehydrogenase / glutarate-semialdehyde dehydrogenase: NDAI0G01630 (NDAI_0G01630). Alternatively: Succinate semialdehyde + NADP+ + H2O <=> Succinate + NADPH + H+ (R00714, EC 1.2.1.16, 1.2.1.79). Catalysed by succinate-semialdehyde dehydrogenase / glutarate-semialdehyde dehydrogenase: NDAI0G01630.

[Adenine ribonucleotide biosynthesis, IMP => ADP,ATP (module M00049, complete in this genome)]
(1) IMP <=> N6-(1,2-Dicarboxyethyl)-AMP. GTP + IMP + L-Aspartate <=> GDP + Orthophosphate + N6-(1,2-Dicarboxyethyl)-AMP (R01135, EC 6.3.4.4). Catalysed by adenylosuccinate synthase: NDAI0F03730 (NDAI_0F03730).
(2) N6-(1,2-Dicarboxyethyl)-AMP <=> AMP. N6-(1,2-Dicarboxyethyl)-AMP <=> Fumarate + AMP (R01083, EC 4.3.2.2). Catalysed by adenylosuccinate lyase: NDAI0J01950.
(3) AMP => ADP. ATP + AMP <=> 2 ADP (R00127, EC 2.7.4.3). Catalysed by adenylate kinase: NDAI0C04950 (NDAI_0C04950); adenylate kinase: NDAI0A01910 (NDAI_0A01910). Alternatively: Nucleoside triphosphate + AMP <=> NDP + ADP (R00333, EC 2.7.4.10). Catalysed by nucleoside-triphosphate--adenylate kinase: NDAI0B02260 (NDAI_0B02260).
(4) ADP <=> ATP. ATP + NDP <=> ADP + Nucleoside triphosphate (R00331, EC 2.7.4.6). Catalysed by nucleoside-diphosphate kinase: NDAI0C00520.

[Assimilatory sulfate reduction, sulfate => H2S (module M00176, complete in this genome)]
(1) Sulfate <=> Adenylyl sulfate. ATP + Sulfate <=> Diphosphate + Adenylyl sulfate (R00529, EC 2.7.7.4). Catalysed by sulfate adenylyltransferase: NDAI0C03020 (NDAI_0C03020).
(2) Adenylyl sulfate <=> 3'-Phosphoadenylyl sulfate. ATP + Adenylyl sulfate <=> ADP + 3'-Phosphoadenylyl sulfate (R00509, EC 2.7.1.25). Catalysed by adenylylsulfate kinase: NDAI0K02040 (NDAI_0K02040).
(3) 3'-Phosphoadenylyl sulfate <=> Sulfite. Thioredoxin + 3'-Phosphoadenylyl sulfate <=> Thioredoxin disulfide + Sulfite + Adenosine 3',5'-bisphosphate (R02021, EC 1.8.4.8). Catalysed by phosphoadenosine phosphosulfate reductase: NDAI0J00250 (NDAI_0J00250).
(4) Sulfite <=> Hydrogen sulfide. Hydrogen sulfide + 3 NADP+ + 3 H2O <=> Sulfite + 3 NADPH + 3 H+ (R00858, EC 1.8.1.2). Catalysed by sulfite reductase (NADPH) flavoprotein alpha-component: NDAI0G02080 (NDAI_0G02080); sulfite reductase (NADPH) hemoprotein beta-component: NDAI0J03030 (NDAI_0J03030).

[Glycine cleavage system (module M00621, complete in this genome)]
(1) Glycine + Lipoylprotein <=> [Protein]-S8-aminomethyldihydrolipoyllysine + CO2 (R03425, EC 1.4.4.2). Catalysed by glycine cleavage system P protein (glycine dehydrogenase): NDAI0I01060 (NDAI_0I01060).
(2) [Protein]-S8-aminomethyldihydrolipoyllysine + Tetrahydrofolate <=> Dihydrolipoylprotein + 5,10-Methylenetetrahydrofolate + Ammonia (R04125, EC 2.1.2.10). Catalysed by glycine cleavage system T protein (aminomethyltransferase): NDAI0A05880 (NDAI_0A05880).
(3) Dihydrolipoylprotein <=> Lipoylprotein. Dihydrolipoylprotein + NAD+ <=> Lipoylprotein + NADH + H+ (R03815, EC 1.8.1.4). Catalysed by dihydrolipoyl dehydrogenase: NDAI0C06400.
(4) From the substrate of step 2: Glycine + Tetrahydrofolate <=> Ammonia + 5,10-Methylenetetrahydrofolate. Glycine + Tetrahydrofolate + NAD+ <=> 5,10-Methylenetetrahydrofolate + Ammonia + CO2 + NADH + H+ (R01221, EC 1.4.1.27). Catalysed by glycine cleavage system P protein (glycine dehydrogenase): NDAI0I01060; dihydrolipoyl dehydrogenase: NDAI0C06400; glycine cleavage system T protein (aminomethyltransferase): NDAI0A05880; glycine cleavage system H protein: NDAI0H01930 (NDAI_0H01930).

[Galactose degradation, Leloir pathway, galactose => alpha-D-glucose-1P (module M00632, complete in this genome)]
(1) D-Galactose <=> alpha-D-Galactose (R10619, EC 5.1.3.3). Catalysed by aldose 1-epimerase: NDAI0A07280 (NDAI_0A07280).
(2) alpha-D-Galactose <=> alpha-D-Galactose 1-phosphate. ATP + alpha-D-Galactose <=> ADP + alpha-D-Galactose 1-phosphate (R01092, EC 2.7.1.6). Catalysed by galactokinase: NDAI0A07270 (NDAI_0A07270), NDAI0G01860 (NDAI_0G01860).
(3) alpha-D-Galactose 1-phosphate + UDP-glucose <=> UDP-alpha-D-galactose + D-Glucose 1-phosphate. UDP-glucose + alpha-D-Galactose 1-phosphate <=> D-Glucose 1-phosphate + UDP-alpha-D-galactose (R00955, EC 2.7.7.12). Catalysed by UDPglucose--hexose-1-phosphate uridylyltransferase: NDAI0G01870 (NDAI_0G01870).
(4) UDP-alpha-D-galactose <=> UDP-glucose. UDP-glucose <=> UDP-alpha-D-galactose (R00291, EC 5.1.3.2). Catalysed by UDP-glucose 4-epimerase: NDAI0A07280.

[Leucine biosynthesis, 2-oxoisovalerate => 2-oxoisocaproate (module M00432, complete in this genome)]
(1) 3-Methyl-2-oxobutanoic acid + Acetyl-CoA <=> alpha-Isopropylmalate. alpha-Isopropylmalate + CoA <=> Acetyl-CoA + 3-Methyl-2-oxobutanoic acid + H2O (R01213, EC 2.3.3.13). Catalysed by 2-isopropylmalate synthase: NDAI0B04230 (NDAI_0B04230).
(2) alpha-Isopropylmalate => (2R,3S)-3-Isopropylmalate. alpha-Isopropylmalate <=> 2-Isopropylmaleate + H2O (R03968, EC 4.2.1.33). Catalysed by 3-isopropylmalate dehydratase: NDAI0A03320 (NDAI_0A03320), NDAI0D03580 (NDAI_0D03580). Then: (2R,3S)-3-Isopropylmalate <=> 2-Isopropylmaleate + H2O (R04001, EC 4.2.1.33). Catalysed by 3-isopropylmalate dehydratase: NDAI0A03320, NDAI0D03580.
(3) (2R,3S)-3-Isopropylmalate <=> 4-Methyl-2-oxopentanoate. (2R,3S)-3-Isopropylmalate + NAD+ <=> (2S)-2-Isopropyl-3-oxosuccinate + NADH + H+ (R04426, EC 1.1.1.85). Catalysed by 3-isopropylmalate dehydrogenase: NDAI0G04230 (NDAI_0G04230). Then: 4-Methyl-2-oxopentanoate + CO2 <=> (2S)-2-Isopropyl-3-oxosuccinate (R01652). Non-enzymatic.

[Fatty acid biosynthesis, initiation (module M00082, complete in this genome)]
(1) Acetyl-CoA <=> Malonyl-CoA. ATP + Acetyl-CoA + HCO3- <=> ADP + Orthophosphate + Malonyl-CoA (R00742, EC 6.4.1.2). Catalysed by acetyl-CoA carboxylase / biotin carboxylase 1: NDAI0I00570 (NDAI_0I00570).
(2) Malonyl-CoA <=> Malonyl-[acyl-carrier protein]. Malonyl-CoA + Acyl-carrier protein <=> CoA + Malonyl-[acyl-carrier protein] (R01626, EC 2.3.1.39, 2.3.1.86). Catalysed by [acyl-carrier-protein] S-malonyltransferase: NDAI0E01410 (NDAI_0E01410); fatty acid synthase subunit beta, fungi type: NDAI0J02670.
(3) From the substrate of step 1: Acetyl-CoA <=> Acetyl-[acyl-carrier protein]. Acetyl-CoA + Acyl-carrier protein <=> CoA + Acetyl-[acyl-carrier protein] (R01624, EC 2.3.1.86). Catalysed by fatty acid synthase subunit beta, fungi type: NDAI0J02670.
(4) Acetyl-[acyl-carrier protein] + Malonyl-[acyl-carrier protein] <=> Acetoacetyl-[acp]. Reaction R04355 (NDAI0F01390, NDAI0E04790), as in step 1 of module M00083.

[UDP-GlcNAc biosynthesis, eukaryotes, Fru-6P => UDP-GlcNAc (module M00892, complete in this genome)]
(1) D-Fructose 6-phosphate <=> D-Glucosamine 6-phosphate. L-Glutamine + D-Fructose 6-phosphate <=> L-Glutamate + D-Glucosamine 6-phosphate (R00768, EC 2.6.1.16). Catalysed by glutamine---fructose-6-phosphate transaminase (isomerizing): NDAI0K02700 (NDAI_0K02700).
(2) D-Glucosamine 6-phosphate <=> N-Acetyl-D-glucosamine 6-phosphate. Acetyl-CoA + D-Glucosamine 6-phosphate <=> CoA + N-Acetyl-D-glucosamine 6-phosphate (R02058, EC 2.3.1.4). Catalysed by glucosamine-phosphate N-acetyltransferase: NDAI0G03270 (NDAI_0G03270).
(3) N-Acetyl-D-glucosamine 6-phosphate <=> N-Acetyl-alpha-D-glucosamine 1-phosphate (R08193, EC 5.4.2.3). Catalysed by phosphoacetylglucosamine mutase: NDAI0K02890 (NDAI_0K02890).
(4) N-Acetyl-alpha-D-glucosamine 1-phosphate <=> UDP-N-acetyl-alpha-D-glucosamine. UTP + N-Acetyl-alpha-D-glucosamine 1-phosphate <=> Diphosphate + UDP-N-acetyl-alpha-D-glucosamine (R00416, EC 2.7.7.23). Catalysed by UDP-N-acetylglucosamine/UDP-N-acetylgalactosamine diphosphorylase: NDAI0B03240 (NDAI_0B03240).

[Proline metabolism (module M00972, complete in this genome)]
(1) L-Ornithine <=> L-Glutamate 5-semialdehyde. L-Ornithine + 2-Oxoglutarate <=> L-Glutamate 5-semialdehyde + L-Glutamate (R00667, EC 2.6.1.13). Catalysed by ornithine--oxo-acid transaminase: NDAI0J02700 (NDAI_0J02700).
(2) L-Glutamate 5-semialdehyde <=> (S)-1-Pyrroline-5-carboxylate. L-Glutamate 5-semialdehyde <=> (S)-1-Pyrroline-5-carboxylate + H2O (R03314). Non-enzymatic.
(3) (S)-1-Pyrroline-5-carboxylate <=> L-Proline. L-Proline + NAD+ <=> (S)-1-Pyrroline-5-carboxylate + NADH + H+ (R01248, EC 1.5.1.2). Catalysed by pyrroline-5-carboxylate reductase: NDAI0J00510 (NDAI_0J00510). Alternatively: L-Proline + NADP+ <=> (S)-1-Pyrroline-5-carboxylate + NADPH + H+ (R01251, EC 1.5.1.2). Catalysed by pyrroline-5-carboxylate reductase: NDAI0J00510.
(4) L-Proline <=> (S)-1-Pyrroline-5-carboxylate. L-Proline + Quinone <=> (S)-1-Pyrroline-5-carboxylate + Hydroquinone (R01253, EC 1.5.5.2). Catalysed by proline dehydrogenase: NDAI0C03800 (NDAI_0C03800), NDAI0H01650 (NDAI_0H01650).

[Serine biosynthesis, glycerate-3P => serine (module M00020, complete in this genome)]
(1) 3-Phospho-D-glycerate <=> 3-Phosphonooxypyruvate. 3-Phospho-D-glycerate + NAD+ <=> 3-Phosphonooxypyruvate + NADH + H+ (R01513, EC 1.1.1.95). Catalysed by D-3-phosphoglycerate dehydrogenase / 2-oxoglutarate reductase: NDAI0A02360 (NDAI_0A02360), NDAI0A03110 (NDAI_0A03110).
(2) 3-Phosphonooxypyruvate <=> O-Phospho-L-serine. O-Phospho-L-serine + 2-Oxoglutarate <=> 3-Phosphonooxypyruvate + L-Glutamate (R04173, EC 2.6.1.52). Catalysed by phosphoserine aminotransferase: NDAI0D02690 (NDAI_0D02690).
(3) O-Phospho-L-serine <=> L-Serine. O-Phospho-L-serine + H2O <=> L-Serine + Orthophosphate (R00582, EC 3.1.3.3). Catalysed by phosphoserine phosphatase: NDAI0D02310 (NDAI_0D02310).

[Phenylalanine biosynthesis, chorismate => phenylpyruvate => phenylalanine (module M00024, complete in this genome)]
(1) Chorismate <=> Prephenate (R01715, EC 5.4.99.5). Catalysed by chorismate mutase: NDAI0A05230 (NDAI_0A05230).
(2) Prephenate <=> Phenylpyruvate. Prephenate <=> Phenylpyruvate + H2O + CO2 (R01373, EC 4.2.1.51). Catalysed by prephenate dehydratase: NDAI0G01530 (NDAI_0G01530).
(3) Phenylpyruvate <=> L-Phenylalanine. L-Phenylalanine + 2-Oxoglutarate <=> Phenylpyruvate + L-Glutamate (R00694, EC 2.6.1.1, 2.6.1.5, 2.6.1.57, 2.6.1.9). Catalysed by histidinol-phosphate aminotransferase: NDAI0B03730; aromatic amino acid aminotransferase I / 2-aminoadipate transaminase: NDAI0I02830; aromatic amino acid aminotransferase II: NDAI0B04550 (NDAI_0B04550); aspartate aminotransferase, cytoplasmic: NDAI0E01910 (NDAI_0E01910); aspartate aminotransferase, mitochondrial: NDAI0H02180 (NDAI_0H02180), NDAI0K02720 (NDAI_0K02720).

[Tyrosine biosynthesis, chorismate => HPP => tyrosine (module M00025, complete in this genome)]
(1) Chorismate <=> Prephenate. Reaction R01715 (NDAI0A05230), as in step 1 of module M00024.
(2) Prephenate <=> 3-(4-Hydroxyphenyl)pyruvate. Prephenate + NADP+ <=> 3-(4-Hydroxyphenyl)pyruvate + CO2 + NADPH + H+ (R01730, EC 1.3.1.13). Catalysed by prephenate dehydrogenase (NADP+): NDAI0C05850 (NDAI_0C05850).
(3) 3-(4-Hydroxyphenyl)pyruvate <=> L-Tyrosine. L-Tyrosine + 2-Oxoglutarate <=> 3-(4-Hydroxyphenyl)pyruvate + L-Glutamate (R00734, EC 2.6.1.1, 2.6.1.5, 2.6.1.57, 2.6.1.9). Catalysed by histidinol-phosphate aminotransferase: NDAI0B03730; aromatic amino acid aminotransferase I / 2-aminoadipate transaminase: NDAI0I02830; aromatic amino acid aminotransferase II: NDAI0B04550; aspartate aminotransferase, cytoplasmic: NDAI0E01910; aspartate aminotransferase, mitochondrial: NDAI0H02180, NDAI0K02720.

[C10-C20 isoprenoid biosynthesis, non-plant eukaryotes (module M00367, complete in this genome)]
(1) Dimethylallyl diphosphate + Isopentenyl diphosphate <=> Geranyl diphosphate. Dimethylallyl diphosphate + Isopentenyl diphosphate <=> Diphosphate + Geranyl diphosphate (R01658, EC 2.5.1.1). Catalysed by farnesyl diphosphate synthase: NDAI0A00910 (NDAI_0A00910); geranylgeranyl diphosphate synthase, type III: NDAI0E02850 (NDAI_0E02850).
(2) Geranyl diphosphate + Isopentenyl diphosphate <=> trans,trans-Farnesyl diphosphate. Geranyl diphosphate + Isopentenyl diphosphate <=> Diphosphate + trans,trans-Farnesyl diphosphate (R02003, EC 2.5.1.10). Catalysed by farnesyl diphosphate synthase: NDAI0A00910; geranylgeranyl diphosphate synthase, type III: NDAI0E02850.
(3) trans,trans-Farnesyl diphosphate + Isopentenyl diphosphate <=> Geranylgeranyl diphosphate. trans,trans-Farnesyl diphosphate + Isopentenyl diphosphate <=> Diphosphate + Geranylgeranyl diphosphate (R02061, EC 2.5.1.29). Catalysed by geranylgeranyl diphosphate synthase, type III: NDAI0E02850.

[Proline biosynthesis, glutamate => proline (module M00015, complete in this genome)]
(1) L-Glutamate <=> L-Glutamyl 5-phosphate. ATP + L-Glutamate <=> ADP + L-Glutamyl 5-phosphate (R00239, EC 2.7.2.11). Catalysed by glutamate 5-kinase: NDAI0C02210 (NDAI_0C02210), NDAI0C04120 (NDAI_0C04120).
(2) L-Glutamyl 5-phosphate <=> L-Glutamate 5-semialdehyde. L-Glutamate 5-semialdehyde + Orthophosphate + NADP+ <=> L-Glutamyl 5-phosphate + NADPH + H+ (R03313, EC 1.2.1.41). Catalysed by glutamate-5-semialdehyde dehydrogenase: NDAI0A08630 (NDAI_0A08630).
(3) L-Glutamate 5-semialdehyde <=> (S)-1-Pyrroline-5-carboxylate. L-Glutamate 5-semialdehyde <=> (S)-1-Pyrroline-5-carboxylate + H2O (R03314). Non-enzymatic.
(4) (S)-1-Pyrroline-5-carboxylate <=> L-Proline. Reaction R01251 (NDAI0J00510), as in step 3 of module M00972.

[Acylglycerol degradation (module M00098, complete in this genome)]
(1) Triacylglycerol <=> 1,2-Diacyl-sn-glycerol. Triacylglycerol + H2O <=> 1,2-Diacyl-sn-glycerol + Fatty acid (R02250, EC 3.1.1.3). Catalysed by triacylglycerol lipase: NDAI0C00700 (NDAI_0C00700); TAG lipase / steryl ester hydrolase / phospholipase A2 / LPA acyltransferase: NDAI0E04990 (NDAI_0E04990), NDAI0F00390 (NDAI_0F00390); TAG lipase / lysophosphatidylethanolamine acyltransferase: NDAI0I02630 (NDAI_0I02630); lipase ATG15: NDAI0I00380 (NDAI_0I00380).
